Glycine, serine and threonine metabolism in Ornithinibacillus contaminans
Subsystem of 694055.4 (emmamglass/ProbioticsAndWomensHealth), a genome-scale metabolic model of Ornithinibacillus contaminans. It holds 26 reactions and 35 genes.
The model file names no subsystems; reactions are grouped by the subsystem or pathway that their identifiers have in BiGG, VMH, KEGG or MetaCyc, so a group may be only a fragment of its pathway.
Identifiers like bmet:BMMGA3_03055 are KEGG genes, often of other species, which seem to stand in for this genome's matching genes.

1. Homoserine Dehydrogenase, EC 1.1.1.3
   NAD + L-Homoserine <-> NADH + L-Aspartate4-semialdehyde + H+  (cytosol)
   Genes: bmet:BMMGA3_03055 or care:LT85_2162

2. Homoserine Dehydrogenase, EC 1.1.1.3
   NADP + L-Homoserine <-> NADPH + H+ + L-Aspartate4-semialdehyde  (cytosol)
   Genes: bmet:BMMGA3_03055 or care:LT85_2162

3. L-2,4-diaminobutyrate:2-oxoglutarate 4-aminotransferase, EC 2.6.1.-, 2.6.1.76
   L-Glutamate + L-Aspartate4-semialdehyde <-> L-2,4-Diaminobutyrate + 2-Oxoglutarate  (cytosol)
   Genes: mmob:F6R98_00885 or thk:CCZ27_04215

4. Glycine Transaminase, EC 2.6.1.4, 2.6.1.44
   L-Glutamate + Glyoxalate <-> 2-Oxoglutarate + Glycine  (cytosol)
   Genes: pmad:BAY61_17625

5. Acetyl-Coa:Glycine C-Acetyltransferase, EC 2.3.1.29
   Acetyl-CoA + Glycine <-> L-2-Amino-acetoacetate + CoA  (cytosol)
   Genes: vig:BKP57_08730

6. L-Threonine:NAD+ oxidoreductase, EC 1.1.1.103
   NAD + L-Threonine <-> NADH + H+ + L-2-Amino-acetoacetate  (cytosol)
   Genes: als:DJ013_18015

7. Glycine-Cleavage Complex (Lipoylprotein), Mitochondrial, EC 1.4.4.2
   Glycine + H+ + Lipoylprotein <-> CO2 + S-Aminomethyldihydrolipoylprotein  (cytosol)
   Genes: vne:CFK40_09615 or vhl:BME96_09120

8. S-Aminomethyldihydrolipoylprotein:(6S)-Tetrahydrofolate Aminomethyltransferase (Ammonia-Forming), EC 2.1.2.10
   S-Aminomethyldihydrolipoylprotein + Tetrahydrofolate <-> NH3 + 5-10-Methylenetetrahydrofolate + Dihydrolipolprotein  (cytosol)
   Genes: vir:X953_10235

9. 5,10-Methylenetetrahydrofolate:glycine hydroxymethyltransferase, EC 2.1.2.1
   L-Serine + Tetrahydrofolate <-> H2O + Glycine + 5-10-Methylenetetrahydrofolate  (cytosol)
   Genes: vir:X953_17330 or rgl:CS053_14505

10. Serine--Glyoxylate Aminotransferase, EC 2.6.1.45
   Glyoxalate + L-Serine <-> Glycine + Hydroxypyruvate  (cytosol)
   Genes: pmad:BAY61_17625

11. D-Glycerate Dehydrogenase, EC 1.1.1.26, 1.1.1.29, 1.1.1.81
   NAD + Glycerate <-> Hydroxypyruvate + NADH + H+  (cytosol)
   Genes: hrr:HZS55_10680

12. Serine--Pyruvate Aminotransferase, EC 2.6.1.51
   Pyruvate + L-Serine <-> L-Alanine + Hydroxypyruvate  (cytosol)
   Genes: pmad:BAY61_17625

13. dihydrolipoylprotein:NAD+ oxidoreductase, EC 1.8.1.4
   Dihydrolipolprotein + NAD <-> Lipoylprotein + NADH + H+  (cytosol)
   Genes: bkw:BkAM31D_07550 or ocn:CUC15_08495 or vne:CFK40_10010 or grc:GI584_10235 or vne:CFK40_04835

14. N2-acetyl-L-2,4-diaminobutanoate amidohydrolase, EC 3.5.1.-, 3.5.1.125
   H2O + (2S)-2-acetamido-4-aminobutanoate <-> Acetate + L-2,4-Diaminobutyrate  (cytosol)
   Genes: daa:AKL17_0185

15. Aspartate-Semialdehyde Dehydrogenase, EC 1.2.1.11
   4-Phospho-L-aspartate + NADPH + H+ <-> NADP + Phosphate + L-Aspartate4-semialdehyde  (cytosol)
   Genes: hmn:HM131_11650 or kci:CKCE_0405

16. ATP:L-homoserine O-phosphotransferase, EC 2.7.1.39
   ATP + L-Homoserine -> O-Phospho-L-homoserine + ADP + H+  (cytosol)
   Genes: bbe:BBR47_31860 or this:HZT40_22850

17. O-Phospho-L-homoserine phospho-lyase (adding water), EC 4.2.3.1, 4.2.99.2
   H2O + O-Phospho-L-homoserine -> L-Threonine + Phosphate  (cytosol)
   Genes: tsl:A3L11_05310

18. Phosphoglycerate Dehydrogenase, EC 1.1.1.95
   NAD + 3-Phosphoglycerate <-> 3-Phosphonooxypyruvate + NADH + H+  (cytosol)
   Genes: vne:CFK40_13920

19. Aspartate Kinase, EC 2.7.2.4
   ATP + L-Aspartate <-> ADP + 4-Phospho-L-aspartate  (cytosol)
   Genes: vig:BKP57_00630 or oih:OB1611

20. Creatine amidinohydrolase, EC 3.5.3.3
   Creatine + H2O -> Sarcosine + Urea  (cytosol)
   Genes: apm:HIMB5_00002710 or cfn:CFAL_02435

21. L-Serine Ammonia-Lyase, EC 4.2.1.13, 4.3.1.17, 4.3.1.19
   L-Serine -> NH3 + Pyruvate  (cytosol)
   Genes: oih:OB1518 or vir:X953_12135

22. R09800, EC 3.5.4.44
   Ectoine + H2O <-> (2S)-2-acetamido-4-aminobutanoate  (cytosol)
   Genes: ocn:CUC15_04445

23. Aminoacetone:Oxygen Oxidoreductase(Deaminating), EC 1.4.3.21, 1.4.3.4
   Aminoacetone + H2O + O2 -> NH3 + H2O2 + 2-Oxopropanal  (cytosol)
   Genes: mab:MAB_2659

24. Cystathionine gamma-lyase, EC 4.4.1.1
   Cystathionine + H2O -> NH3 + L-Cysteine + 2-Oxobutyrate  (cytosol)
   Genes: ocn:CUC15_07025

25. L-Serine Hydro-Lyase (Adding Hydrogen Sulfide, L-Cysteine-Forming), EC 4.2.1.22
   L-Serine + H+ + H2S <-> H2O + L-Cysteine  (cytosol)
   Genes: ade:Adeh_3706

26. CYSTATHIONINE-BETA-SYNTHASE-RXN, EC 4.2.1.22
   L-Serine + Homocysteine <-> H2O + (2R)-2-azaniumyl-4-{[(2R)-2-azaniumyl-2-carboxylatoethyl]sulfanyl}butanoate  (cytosol)
   Genes: ade:Adeh_3706